Terpenoid backbone biosynthesis in Ligilactobacillus aviarius
Subsystem of Lactobacillus aviarius strain UMNLAv13 (Tjmoutinho/Lactobacillus), a genome-scale metabolic model of Ligilactobacillus aviarius. It holds 9 reactions and 8 genes.
The model file names no subsystems; reactions are grouped by the subsystem or pathway that their identifiers have in BiGG, VMH, KEGG or MetaCyc, so a group may be only a fragment of its pathway.

1. ATP:(R)-mevalonate 5-phosphotransferase (rxn01607_c), EC 2.7.1.36
   ATP + Mevalonic acid ⇌ ADP + H+ + 5-phosphomevalonate  (cytosol)
   Genes: 1606__SBML_DOT=SBML_DOT__peg_._1372 or 1606__SBML_DOT=SBML_DOT__peg_._794

2. ATP:(R)-5-phosphomevalonate phosphotransferase (rxn02322_c), EC 2.7.4.2
   ATP + H+ + 5-phosphomevalonate ⇌ ADP + 5-diphosphomevalonate  (cytosol)
   Genes: 1606__SBML_DOT=SBML_DOT__peg_._1370

3. ATP:(R)-5-diphosphomevalonate carboxy-lyase (adding ATP; isopentenyl-diphosphate-forming) (rxn00829_c), EC 4.1.1.33
   ATP + 5-diphosphomevalonate → ADP + Phosphate + CO2 + Isopentenyldiphosphate  (cytosol)
   Genes: 1606__SBML_DOT=SBML_DOT__peg_._1371

4. Isopentenyl-diphosphate delta3-delta2-isomerase (rxn00830_c), EC 5.3.3.2
   Isopentenyldiphosphate ⇌ DMAPP  (cytosol)
   Genes: 1606__SBML_DOT=SBML_DOT__peg_._1369

5. Dimethylallyl-diphosphate:isopentenyl-diphosphate (rxn01213_c), EC 2.5.1.1
   Isopentenyldiphosphate + DMAPP → PPi + H+ + Geranyldiphosphate  (cytosol)
   Genes: 1606__SBML_DOT=SBML_DOT__peg_._709

6. Geranyl-diphosphate:isopentenyl-diphosphate geranyltrans-transferase (rxn01466_c), EC 2.5.1.10
   Isopentenyldiphosphate + Geranyldiphosphate → PPi + H+ + Farnesyldiphosphate  (cytosol)
   Genes: 1606__SBML_DOT=SBML_DOT__peg_._709 or 1606__SBML_DOT=SBML_DOT__peg_._709

7. Undecaprenyl diphosphate synthase (rxn09345_c), EC 2.5.1.31
   8 Isopentenyldiphosphate + Farnesyldiphosphate ⇌ 8 PPi + 8 H+ + Bactoprenyl diphosphate  (cytosol)
   Genes: 1606__SBML_DOT=SBML_DOT__peg_._955

8. (2E,6E)-farnesyl-diphosphate:isopentenyl-diphosphate farnesyltranstransferase (adding 3 isopentenyl units) (rxn13477_c), EC 2.5.1.83
   3 Isopentenyldiphosphate + Farnesyldiphosphate → 3 PPi + 3 H+ + all-trans-Hexaprenyl diphosphate  (cytosol)

9. (R)-Mevalonate:NAD+ oxidoreductase (CoA-acetylating) (rxn01500_c), EC 1.1.1.88
   2 NAD + CoA + Mevalonic acid ⇌ 2 NADH + 2 H+ + HMG-CoA  (cytosol)
   Genes: 1606__SBML_DOT=SBML_DOT__peg_._573